Nucleotide interconversion in Escherichia coli KTE98
Subsystem of AGORA2 Escherichia coli KTE98, a genome-scale metabolic model of Escherichia coli KTE98, version 2.01. It holds 87 reactions and 76 genes.

reaction | equation | compartment | EC | gene rule | PMID
2,3-Cyclic UMP 3-nucleotidohydrolase | 2,3-cyclic UMP(1-) + Water -> 3-UMP(2-) + proton | cytosol | 3.1.4.16 | A1WI_RS22455 | -
2,3-Cyclic CMP 3-nucleotidohydrolase | 2,3-Cyclic CMP + Water -> 3-cmp + proton | cytosol | 3.1.4.16 | A1WI_RS22455 | -
2,3-Cyclic AMP 3-nucleotidohydrolase | 2,3-Cyclic AMP + Water -> 3-AMP(2-) + proton | cytosol | 3.1.4.16 | A1WI_RS22455 | -
2,3-Cyclic GMP 3-nucleotidohydrolase | 2,3-Cyclic GMP + Water -> 3-GMP + proton | cytosol | 3.1.4.16 | A1WI_RS22455 | -
Adenylate Kinase | AMP + ATP <-> 2 ADP | cytosol | 2.7.4.3 | 1182698.3.4763_17.peg | -
Adentylate Kinase (GTP) | AMP + GTP <-> ADP + GDP | cytosol | 2.7.4.10, 2.7.4.4 | 1182698.3.4763_17.peg | -
Adenylate Cyclase | ATP -> 3,5-cyclic AMP(1-) + Diphosphate | cytosol | 4.6.1.1 | (A1WI_RS14495 or WP_000281727.1 or A1WI_RS18410) or (A1WI_RS14495 or WP_000281727.1 or A1WI_RS18410) | -
3, 5-Cyclic-Nucleotide Phosphodiesterase | 3,5-cyclic AMP(1-) + Water -> AMP + proton | cytosol | 3.1.4.17, 3.1.4.53 | A1WI_RS14400 | -
ADPribose Diphosphatase | ADPribose + Water -> AMP + 2 proton + alpha-D-Ribose 5-phosphate | cytosol | 3.6.1.13 | A1WI_RS14410 or WP_000917117.1 | -
AMP nucleosidase | AMP + Water -> Adenine + alpha-D-Ribose 5-phosphate | cytosol | 3.2.2.4 | A1WI_RS04125 or WP_001060233.1 | -
adenine deaminase | Adenine + Water + proton -> Hypoxanthine + Ammonium | cytosol | 3.5.4.2 | A1WI_RS17640 or WP_016235042.1 | -
hypoxanthine dehydrogenase | Water + Hypoxanthine + Nicotinamide adenine dinucleotide -> proton + Nicotinamide adenine dinucleotide - reduced + Xanthine | cytosol | 1.17.1.4 | A1WI_RS13170 or A1WI_RS13175 or A1WI_RS13180 | -
Purine-Nucleoside Phosphorylase (Xanthosine) | hydrogenphosphate + xanthosine <-> alpha-D-Ribose 1-phosphate + Xanthine | cytosol | 2.4.2.-, 2.4.2.1 | A1WI_RS21575 or A1WI_RS10835 or (WP_000283882.1 or WP_000224879.1) | -
Purine-Nucleoside Phosphorylase (Adenosine) | Adenosine + hydrogenphosphate <-> Adenine + alpha-D-Ribose 1-phosphate | cytosol | 2.4.2.1 | A1WI_RS21575 or A1WI_RS10835 or (WP_000283882.1 or WP_000224879.1) | -
Ap4A hydrolase | P(1),P(4)-bis(5-adenosyl) tetraphosphate(4-) + Water -> 2 ADP + 2 proton | cytosol | 3.6.1.41 | A1WI_RS21225 | -
3, 5-Bisphosphate Nucleotidase | Water + adenosine 3,5-bismonophosphate(4-) -> AMP + hydrogenphosphate | cytosol | 3.1.3.7, 3.1.3.97 | A1WI_RS22450 | -
3,5-Cyclic-nucleotide 5-nucleotidohydrolase | 3,5-Cyclic nucleotide + Water <-> Nucleoside 5-phosphate | cytosol | - | A1WI_RS14400 | -
ATPcytidine 5-Phosphotransferase | ATP + Cytidine -> ADP + CMP + proton | cytosol | 2.7.1.213, 2.7.1.48 | A1WI_RS03720 or WP_001295424.1 or (WP_000808356.1 or A1WI_RS12765) | -
cytidine kinase (GTP) | Cytidine + GTP -> CMP + GDP + proton | cytosol | 2.7.1.213, 2.7.1.48 | A1WI_RS03720 or WP_001295424.1 or (WP_000808356.1 or A1WI_RS12765) | -
Cytidylate Kinase (CMP) | ATP + CMP <-> ADP + CDP | cytosol | 2.7.4.14, 2.7.4.25 | A1WI_RS09340 or WP_000125016.1 | -
adenylate kinase (CTP) | AMP + CTP <-> ADP + CDP | cytosol | - | 1182698.3.4763_17.peg | -
Nucleoside-Diphosphate Kinase (ATP:CDP) | ATP + CDP <-> ADP + CTP | cytosol | 2.7.4.6 | A1WI_RS11390 or WP_000963841.1 | -
dCTP deaminase | CTP + Water + proton -> Ammonium + UTP | cytosol | 3.5.4.13 | WP_001234777.1 or A1WI_RS03725 | -
CTP Synthase (NH3) | ATP + Ammonium + UTP -> ADP + CTP + 2 proton + hydrogenphosphate | cytosol | 6.3.4.2 | A1WI_RS12650 or (A1WI_RS15075 or WP_000207680.1) | -
ribonucleoside-triphosphate reductase (CTP) | CTP + Reduced thioredoxin -> dCTP + Water + Oxidized thioredoxin | cytosol | 1.17.4.2 | A1WI_RS22345 | -
adenylate kinase (dCTP) | AMP + dCTP <-> ADP + dCDP | cytosol | - | 1182698.3.4763_17.peg | -
Cytidylate Kinase (dCMP) | ATP + dCMP <-> ADP + dCDP | cytosol | 2.7.4.13, 2.7.4.14, 2.7.4.25 | A1WI_RS09340 or WP_000125016.1 | -
Nucleoside-Diphosphate Kinase (ATP:dCDP) | ATP + dCDP <-> ADP + dCTP | cytosol | 2.7.4.6 | A1WI_RS11390 or WP_000963841.1 | -
dCTP deaminase | dCTP + Water + proton -> dUTP + Ammonium | cytosol | 3.5.4.13 | WP_001234777.1 or A1WI_RS03725 | -
adenylate kinase (dUTP) | AMP + dUTP <-> ADP + dUDP | cytosol | - | 1182698.3.4763_17.peg | -
Nucleoside-Diphosphate Kinase (ATP:dUDP) | ATP + dUDP <-> ADP + dUTP | cytosol | 2.7.4.6 | A1WI_RS11390 or WP_000963841.1 | -
ATP:dUMP Phosphotransferase | ATP + dUMP <-> ADP + dUDP | cytosol | 3.2.1.18 | WP_001295237.1 or A1WI_RS23070 or A1WI_RS17460 | -
UTPcytidine 5-phosphotransferase | Cytidine + UTP -> CMP + proton + UDP | cytosol | 2.7.1.48 | A1WI_RS03720 or WP_001295424.1 or (A1WI_RS12765 or WP_000808356.1) | -
Nucleoside-Diphosphate Kinase (ATP:UDP) | ATP + UDP <-> ADP + UTP | cytosol | 2.7.4.6 | 1182698.3.2623_16.peg | -
ribonucleoside-triphosphate reductase (UTP) | Reduced thioredoxin + UTP -> dUTP + Water + Oxidized thioredoxin | cytosol | 1.17.4.2 | A1WI_RS22345 | -
Uridine triphosphate:AMP phosphotransferase | AMP + UTP <-> ADP + UDP | cytosol | 2.7.4.10 | 1182698.3.4763_17.peg | -
Ribonucleoside-Diphosphate Reductase (CDP) | CDP + Reduced thioredoxin -> dCDP + Water + Oxidized thioredoxin | cytosol | 1.17.4.1 | A1WI_RS10060 or (A1WI_RS12105 and A1WI_RS12100 and A1WI_RS12110) or A1WI_RS10055 | -
Deoxyguanylate Kinase (dGMP:ATP) | ATP + dGMP <-> ADP + dGDP | cytosol | 2.7.4.12, 2.7.4.13, 2.7.4.8 | (A1WI_RS17460 or A1WI_RS23070 or WP_001295237.1) or (A1WI_RS17460 or A1WI_RS23070 or WP_001295237.1) | -
adenylate kinase (dGTP) | AMP + dGTP <-> ADP + dGDP | cytosol | - | 1182698.3.4763_17.peg | -
Nucleoside-Diphosphate Kinase (ATP:dGDP) | ATP + dGDP <-> ADP + dGTP | cytosol | 2.7.4.6 | A1WI_RS11390 or WP_000963841.1 | -
Nucleoside triphosphate tripolyhydrolase | dGTP + Water -> Deoxyguanosine + triphosphate(5-) | cytosol | 3.1.5.1 | WP_000057070.1 | -
adenylate kinase (Inorganic triphosphate) | AMP + triphosphate(5-) <-> ADP + Diphosphate | cytosol | 2.7.4.3 | WP_001220233.1 or A1WI_RS01280 | -
Deoxyuridine Kinase (ATP:Deoxyuridine) | ATP + Deoxyuridine -> ADP + dUMP + proton | cytosol | 2.7.1.145, 2.7.1.21 | (WP_000068076.1 or A1WI_RS07825) or WP_001173653.1 | -
Thymidylate Synthase | dUMP + 5,10-Methylenetetrahydrofolate -> 7,8-Dihydrofolate + dTMP | cytosol | 2.1.1.45 | 1182698.3.2304_20.peg | -
DTMP Kinase | ATP + dTMP -> ADP + dTDP | cytosol | 2.7.4.12, 2.7.4.13, 2.7.4.9 | A1WI_RS08480 or WP_001257007.1 | -
adenylate kinase (dTTP) | AMP + dTTP <-> ADP + dTDP | cytosol | - | 1182698.3.4763_17.peg | -
Nucleoside-Diphosphate Kinase (ATP:dTDP) | ATP + dTDP <-> ADP + dTTP | cytosol | 2.7.4.6 | A1WI_RS11390 or WP_000963841.1 | -
Deoxyuridine Phosphorylase | Deoxyuridine + hydrogenphosphate <-> 2-Deoxy-D-ribose 1-phosphate + uracil | cytosol | 2.4.2.1, 2.4.2.2, 2.4.2.3, 2.4.2.4 | A1WI_RS21575 or (WP_000224879.1 or WP_000283882.1) | -
guanosine-5-triphosphate,3-diphosphate diphosphatase | Guanosine 3-diphosphate 5-triphosphate + Water -> proton + hydrogenphosphate + Guanosine 3,5-bis(diphosphate) | cytosol | 3.6.1.40 | WP_016242835.1 or A1WI_RS18265 | -
guanosine-3,5-bis(diphosphate) 3-diphosphatase | Water + Guanosine 3,5-bis(diphosphate) -> GDP + Diphosphate | cytosol | 3.1.7.2 | A1WI_RS12670 or A1WI_RS17470 | -
GTP:GTP guanylyltransferase | 2 GTP + proton <-> Bis(5-guanosyl) tetraphosphate/GppppG + Diphosphate | cytosol | - | WP_001375333.1 | -
Inosine hydrolase | Water + Inosine -> Hypoxanthine + D-ribose | cytosol | 3.2.2.8 | (A1WI_RS21330 or A1WI_RS09680) or WP_001114544.1 | -
Nucleoside-Diphosphate Kinase (ATP:GDP) | ATP + GDP <-> ADP + GTP | cytosol | 2.7.4.6 | A1WI_RS11390 or WP_000963841.1 | -
Nucleoside-Diphosphate Kinase (ATP:DIDP) | ATP + dIDP <-> ADP + dITP(4-) | cytosol | 2.7.4.6 | WP_000963841.1 | -
ATP:nucleoside-phosphate phosphotransferase | ATP + Nucleoside phosphate <-> ADP + Nucleoside diphosphate | cytosol | - | A1WI_RS23070 or A1WI_RS17460 or WP_001295237.1 | -
5-Nucleotidase (dAMP) | dAMP(2-) + Water -> 2-deoxyadenosine + hydrogenphosphate | cytosol | 3.1.3.5, 3.1.3.89 | A1WI_RS19335 or A1WI_RS01310 | -
Deoxyadenosine Deaminase | 2-deoxyadenosine + Water + proton -> Deoxyinosine + Ammonium | cytosol | 3.5.4.4 | WP_000567514.1 or A1WI_RS05955 | -
5-Nucleotidase (AMP) | AMP + Water -> Adenosine + hydrogenphosphate | cytosol | 3.1.3.5 | A1WI_RS01310 or A1WI_RS19335 | -
Adenosine Kinase | Adenosine + ATP -> ADP + AMP + proton | cytosol | 2.7.1.20, 2.7.1.74 | WP_001269517.1 or A1WI_RS20975 | -
5-Nucleotidase (dGMP) | dGMP + Water -> Deoxyguanosine + hydrogenphosphate | cytosol | 3.1.3.5, 3.1.3.89 | A1WI_RS01310 or A1WI_RS19335 | -
3, 5-Cyclic-Nucleotide Phosphodiesterase | 3,5-cyclic GMP(1-) + Water -> GMP + proton | cytosol | 3.1.4.17, 3.1.4.35 | A1WI_RS14400 | -
Guanylate Kinase (GMP:ATP) | ATP + GMP <-> ADP + GDP | cytosol | 2.7.4.8 | (WP_001295237.1 or A1WI_RS17460 or A1WI_RS23070) or (A1WI_RS23070 or A1WI_RS17460 or WP_001295237.1) | -
guanylate kinase (GMPdATP) | dATP + GMP <-> dADP + GDP | cytosol | 2.7.4.8 | WP_001295237.1 or A1WI_RS17460 or A1WI_RS23070 | -
adenylate kinase (dATP) | AMP + dATP <-> ADP + dADP | cytosol | - | 1182698.3.4763_17.peg | -
Nucleoside-Diphosphate Kinase (ATP:dADP) | ATP + dADP <-> ADP + dATP | cytosol | 2.7.4.6 | A1WI_RS11390 or WP_000963841.1 | -
ATP:AMP Phosphotransferase Ec:2.7.4.11 | ATP + dAMP(2-) <-> ADP + dADP | cytosol | 2.7.4.11 | WP_001220233.1 or A1WI_RS01280 | -
GMP Reductase | GMP + 2 proton + Nicotinamide adenine dinucleotide phosphate - reduced -> IMP + Nicotinamide adenine dinucleotide phosphate + Ammonium | cytosol | 1.7.1.7 | 1182698.3.581.peg | -
Adenylosuccinate Synthase | L-aspartate + GTP + IMP -> N6-(1,2-Dicarboxyethyl)-AMP + GDP + 2 proton + hydrogenphosphate | cytosol | 6.3.4.4 | 1182698.3.208.peg | -
IMP Dehydrogenase | Water + IMP + Nicotinamide adenine dinucleotide -> proton + Nicotinamide adenine dinucleotide - reduced + Xanthosine 5-phosphate | cytosol | 1.1.1.205 | 1182698.3.2638_19.peg | -
GMP Synthase | ATP + L-glutamine + Water + Xanthosine 5-phosphate -> AMP + L-glutamate + GMP + 2 proton + Diphosphate | cytosol | 6.3.5.2 | 1182698.3.2637_17.peg | -
5-Nucleotidase (GMP) | GMP + Water -> Guanosine + hydrogenphosphate | cytosol | 3.1.3.5 | A1WI_RS19335 or A1WI_RS01310 | -
Guanosine ribohydrolase | Guanosine + Water -> Guanine + D-ribose | cytosol | 3.2.2.1 | A1WI_RS21330 or A1WI_RS09680 | -
guanosine kinase | ATP + Guanosine -> ADP + GMP + proton | cytosol | 2.7.1.73 | A1WI_RS01295 | -
Guanosine Aminohydrolase | Guanosine + Water + proton <-> Ammonium + xanthosine | cytosol | 3.5.4.15 | A1WI_RS03920 | -
Xanthosine hydrolase | Water + xanthosine -> D-ribose + Xanthine | cytosol | 3.2.2.8 | A1WI_RS21330 or A1WI_RS09680 | -
5-Nucleotidase (XMP) | Water + Xanthosine 5-phosphate -> hydrogenphosphate + xanthosine | cytosol | 3.1.3.5 | A1WI_RS01310 or A1WI_RS19335 | -
Ribonucleoside-Diphosphate Reductase (ADP) | ADP + Reduced thioredoxin -> dADP + Water + Oxidized thioredoxin | cytosol | 1.17.4.1 | A1WI_RS10060 or (A1WI_RS12105 and A1WI_RS12100 and A1WI_RS12110) or A1WI_RS10055 | -
Ribonucleoside-Diphosphate Reductase (GDP) | GDP + Reduced thioredoxin -> dGDP + Water + Oxidized thioredoxin | cytosol | 1.17.4.1 | A1WI_RS10060 or (A1WI_RS12105 and A1WI_RS12100 and A1WI_RS12110) or A1WI_RS10055 | -
Ribonucleoside-Diphosphate Reductase (UDP) | Reduced thioredoxin + UDP -> dUDP + Water + Oxidized thioredoxin | cytosol | 1.17.4.1 | A1WI_RS10060 or (A1WI_RS12105 and A1WI_RS12110 and A1WI_RS12100) or A1WI_RS10055 | -
ribonucleoside-triphosphate reductase (ATP) | ATP + Reduced thioredoxin -> dATP + Water + Oxidized thioredoxin | cytosol | 1.17.4.2 | A1WI_RS22345 | -
ribonucleoside-triphosphate reductase (GTP) | GTP + Reduced thioredoxin -> dGTP + Water + Oxidized thioredoxin | cytosol | 1.17.4.2 | A1WI_RS22345 | -
Sulfate Adenylyltransferase | ATP + proton + sulfate -> 5-adenylyl sulfate(2-) + Diphosphate | cytosol | 2.7.7.4 | 1182698.3.2391_10.peg or 1182698.3.2392_9.peg | -
Adenylyl-Sulfate Kinase | 5-adenylyl sulfate(2-) + ATP -> ADP + proton + Phosphoadenosine phosphosulfate | cytosol | 2.7.1.25 | 1182698.3.2393.peg | -
Thymidine Kinase (ATP:Thymidine) | ATP + Thymidine -> ADP + dTMP + proton | cytosol | 2.7.1.145, 2.7.1.21 | (WP_000068076.1 or A1WI_RS07825) or WP_001173653.1 | -
UMP Kinase | ATP + UMP <-> ADP + UDP | cytosol | 2.7.4.14, 2.7.4.22, 2.7.4.4 | (A1WI_RS01280 or WP_001220233.1) or (WP_001295237.1 or A1WI_RS17460 or A1WI_RS23070) | -
ITPcytidine 5-phosphotransferase | Cytidine + ITP(3-) -> CMP + proton + IDP(3-) | cytosol | 2.7.4.14 | (A1WI_RS09340 or WP_000125016.1) or (WP_000808356.1 or A1WI_RS12765) | -
Nucleoside-Diphosphate Kinase (ATP:IDP) | ATP + IDP(3-) <-> ADP + ITP(3-) | cytosol | 2.7.4.6 | A1WI_RS11390 or WP_000963841.1 | -